Path2Models BMID000000140653: Linoleic acid metabolism
Organism: Shigella flexneri 2a str. 301
1 reaction and 1 gene.
The model assigns no subsystems; reactions are grouped by the KEGG pathway of their KEGG reaction, so a group may be only a fragment of its pathway. Arrows are two-way because the pipeline did not curate directions.

reaction | equation | compartment | EC | gene rule | PMID
MNXR48787_i: Phosphatidylcholine 2-acylhydrolase | linoleate + 1-acylglycerophosphocholine <-> a 1,2-diacyl-sn-glycero-3-phosphocholine + H2O | intracellular | 3.1.1.4 | pldA [SF3899] | -